Methionine and cysteine metabolism in Streptococcus equi subsp zooepidemicus MGCS10565
Subsystem of AGORA2 Streptococcus equi subsp zooepidemicus MGCS10565, a genome-scale metabolic model of Streptococcus equi subsp zooepidemicus MGCS10565, version 2.01. It holds 10 reactions and 11 genes.

1. S-adenosylhomocysteine nucleosidase reversible (AHCYSNS_r), EC 3.2.2.9
   S-Adenosyl-L-homocysteine + H2O ⇌ Adenine + S-Ribosyl-L-homocysteine  (cytosol)
   Genes: SEZ_RS07105 and SEZ_RS07105
   MetaNetX MNXR579

2. S-ribosylhomocysteine cleavage enzyme (RHCCE), EC 4.4.1.21
   S-Ribosyl-L-homocysteine → 4,5-dihydroxy-2,3-pentanedione + L-homocysteine  (cytosol)
   Genes: SEZ_RS07605
   MetaNetX MNXR4623

3. Cystathionine Beta-Synthase (CYSTS), EC 4.2.1.22
   L-homocysteine + L-serine → L-cystathionine + H2O  (cytosol)
   Genes: 552526.8.1581_5.peg
   Rhea 10115; KEGG R01290; MetaNetX MNXR97019

4. L-methionine-S-oxide reductase, reversible (METSOXR1r), EC 1.8.4.13, 1.8.4.14
   L-Methionine Sulfoxide + Reduced thioredoxin ⇌ H2O + L-methionine + Oxidized thioredoxin  (cytosol)
   Genes: SEZ_RS02855 or SEZ_RS06995
   MetaNetX MNXR83306

5. Methionine Adenosyltransferase (METAT), EC 2.5.1.6
   ATP + H2O + L-methionine → S-Adenosyl-L-methionine + phosphate + Diphosphate  (cytosol)
   Genes: SEZ_RS03415
   Rhea 21083; KEGG R00177; MetaNetX MNXR101407

6. cysteine synthase (Thiosulfate) (CYSS3r), EC 2.5.1.47
   O-Acetyl-L-serine + Reduced thioredoxin + thiosulfate(2-) ⇌ Acetate + L-cysteine + H+ + Sulfite + Oxidized thioredoxin  (cytosol)
   Genes: SEZ_RS07535
   MetaNetX MNXR82091

7. Cysteine Desulfhydrase (CYSDS), EC 4.4.1.1
   L-cysteine + H2O → Hydrogen sulfide + Ammonium + Pyruvate  (cytosol)
   Genes: SEZ_RS06090
   MetaNetX MNXR82085

8. cysteine synthase (CYSS), EC 2.5.1.47
   O-Acetyl-L-serine + Hydrogen sulfide → Acetate + L-cysteine + H+  (cytosol)
   Genes: 552526.8.1581_5.peg
   MetaNetX MNXR30965

9. Serine acetyltransferase (EC 2.3.1.30) (SERATi)
   Acetyl-CoA + L-serine → O-Acetyl-L-serine + CoA  (cytosol)
   Genes: 552526.8.1792_1.peg
   MetaNetX MNXR4808

10. L-Serine Ammonia-Lyase Ec:4.3.1.17 (r0060)
   L-serine → Ammonium + Pyruvate  (cytosol)
   Genes: SEZ_RS09375 and SEZ_RS09380
   MetaNetX MNXR84190

Genes: SEZ_RS07105, SEZ_RS06090, 552526.8.1581_5.peg, SEZ_RS07535, SEZ_RS03415, SEZ_RS02855, SEZ_RS06995, SEZ_RS07605, 552526.8.1792_1.peg, SEZ_RS09375, SEZ_RS09380